KBase model GCF_000143145.1: Propanoate metabolism
Organism: Hyphomicrobium denitrificans ATCC 51888
8 reactions and 8 genes.
The model file names no subsystems; reactions are grouped by the subsystem or pathway that their identifiers have in BiGG, VMH, KEGG or MetaCyc, so a group may be only a fragment of its pathway.

1. ATP:propanoate adenylyltransferase (rxn00986_c0), EC 6.2.1.1, 6.2.1.17
   PPi + Propionyladenylate -> ATP + Propionate  (cytosol)
   Genes: HDEN_RS17110 and HDEN_RS08125
   KEGG R01354

2. Propanoate:CoA ligase (ADP-forming) (rxn00669_c0), EC 6.2.1.13
   ATP + CoA + Propionate <-> ADP + Phosphate + Propionyl-CoA  (cytosol)
   Genes: HDEN_RS17110 and HDEN_RS08125
   KEGG R00920

3. propanoyl-CoA:oxaloacetate C-propanoyltransferase (thioester-hydrolysing, 1-carboxyethyl-forming) (rxn00679_c0), EC 2.3.3.5, 4.1.3.31
   H2O + Oxaloacetate + Propionyl-CoA -> CoA + H+ + 2-Methylcitrate  (cytosol)
   Genes: HDEN_RS03965
   KEGG R00931

4. propanoyl-CoA:phosphate propanoyltransferase (rxn00670_c0), EC 2.3.1.-, 2.3.1.222, 2.3.1.8
   Phosphate + Propionyl-CoA <-> CoA + Propionyl phosphate  (cytosol)
   Genes: HDEN_RS10130 and HDEN_RS10005
   KEGG R00921

5. ATP:propanoate phosphotransferase (rxn00985_c0), EC 2.7.2.1, 2.7.2.15
   ATP + Propionate <-> ADP + Propionyl phosphate  (cytosol)
   Genes: HDEN_RS10125 and HDEN_RS10010
   KEGG R01353

6. Propionyladenylate:CoA propionyltransferase (rxn00675_c0), EC 6.2.1.1, 6.2.1.17
   CoA + Propionyladenylate -> AMP + H+ + Propionyl-CoA  (cytosol)
   Genes: HDEN_RS08125 and HDEN_RS17110
   KEGG R00926

7. Acetoacetyl-CoA:acetate CoA-transferase (rxn00990_c0), EC 2.8.3.-, 2.8.3.8
   Acetate + Acetoacetyl-CoA <-> Acetyl-CoA + Acetoacetate  (cytosol)
   Genes: HDEN_RS13580
   KEGG R01359

8. propanoyl-CoA:formate C-propanoyltransferase (rxn04794_c0), EC 2.3.1.-, 2.3.1.54
   CoA + 2-Oxobutyrate -> Formate + Propionyl-CoA  (cytosol)
   KEGG R06987